AGORA2 Enterococcus faecium E1604: Purine synthesis
Organism: Enterococcus faecium E1604
11 reactions and 12 genes.

- N6-(1,2-Dicarboxyethyl)-AMP <-> AMP + Fumarate in the cytosol. adenylsuccinate lyase (EC 4.3.2.2), encoded by OIG_RS10530. Rhea 16856; KEGG R01083; MetaNetX MNXR95493.
- (S)-2-[5-Amino-1-(5-phospho-D-ribosyl)imidazole-4-carboxamido]succinate <-> 5-Amino-1-(5-Phospho-D-ribosyl)imidazole-4-carboxamide + Fumarate in the cytosol. adenylosuccinate lyase (EC 4.3.2.2), encoded by OIG_RS10530. MetaNetX MNXR95494.
- 10-Formyltetrahydrofolate + 5-Amino-1-(5-Phospho-D-ribosyl)imidazole-4-carboxamide <-> 5-Formamido-1-(5-phospho-D-ribosyl)imidazole-4-carboxamide + 5,6,7,8-Tetrahydrofolate in the cytosol. Phosphoribosylaminoimidazolecarboxamide Formyltransferase (EC 2.1.2.3), encoded by 1138902.3.835_12.peg. Rhea 22195; KEGG R04560; MetaNetX MNXR95639.
- Water + IMP <-> 5-Formamido-1-(5-phospho-D-ribosyl)imidazole-4-carboxamide in the cytosol. IMP Cyclohydrolase (EC 2.1.2.3, 3.5.4.10), encoded by 1138902.3.835_12.peg. Rhea 18448; KEGG R01127; MetaNetX MNXR100783.
- L-glutamine + Water + 5-Phospho-alpha-D-ribose 1-diphosphate -> L-glutamate + Diphosphate + 5-Phospho-beta-D-ribosylamine in the cytosol. Glutamine Phosphoribosyldiphosphate Amidotransferase (EC 2.4.2.14), encoded by 1138902.3.832.peg. Rhea 14908; KEGG R01072; MetaNetX MNXR100287.
- ATP + Glycine + 5-Phospho-beta-D-ribosylamine -> ADP + N1-(5-Phospho-D-ribosyl)glycinamide + proton + hydrogenphosphate in the cytosol. phosphoribosylglycinamide synthetase (EC 6.3.4.13), encoded by 1138902.3.836.peg. MetaNetX MNXR69784.
- 10-Formyltetrahydrofolate + N1-(5-Phospho-D-ribosyl)glycinamide -> N2-Formyl-N1-(5-phospho-D-ribosyl)glycinamide + proton + 5,6,7,8-Tetrahydrofolate in the cytosol. phosphoribosylglycinamide formyltransferase, irreversible (EC 2.1.2.2), encoded by 1138902.3.834_3.peg. MetaNetX MNXR2551.
- ATP + N2-Formyl-N1-(5-phospho-D-ribosyl)glycinamide + L-glutamine + Water -> ADP + 2-(Formamido)-N1-(5-phospho-D-ribosyl)acetamidine + L-glutamate + proton + hydrogenphosphate in the cytosol. Phosphoribosylformylglycinamidine Synthase (EC 6.3.5.3), encoded by 1138902.3.829_7.peg or 1138902.3.830_6.peg or 1138902.3.831_5.peg. MetaNetX MNXR103165.
- ATP + 2-(Formamido)-N1-(5-phospho-D-ribosyl)acetamidine -> ADP + 5-amino-1-(5-phospho-D-ribosyl)imidazole + 2 proton + hydrogenphosphate in the cytosol. phosphoribosylaminoimidazole synthase (EC 6.3.3.1), encoded by 1138902.3.833_8.peg. MetaNetX MNXR103157.
- 5-amino-1-(5-phospho-D-ribosyl)imidazole + ATP + Bicarbonate -> 5-amino-1-(5-phospho-D-ribosyl)imidazole-4-carboxylate + ADP + proton + hydrogenphosphate in the cytosol. Phosphoribosylaminoimidazole carboxylase (EC 4.1.1.21), encoded by 1138902.3.824_22.peg or 1138902.3.825_9.peg. MetaNetX MNXR79878.
- 5-amino-1-(5-phospho-D-ribosyl)imidazole-4-carboxylate + L-aspartate + ATP -> (S)-2-[5-Amino-1-(5-phospho-D-ribosyl)imidazole-4-carboxamido]succinate + ADP + proton + hydrogenphosphate in the cytosol. phosphoribosylaminoimidazolesuccinocarboxamide synthase (EC 6.3.2.6), encoded by 1138902.3.828_10.peg. MetaNetX MNXR103158.

Genes: OIG_RS10530, 1138902.3.835_12.peg, 1138902.3.824_22.peg, 1138902.3.825_9.peg, 1138902.3.834_3.peg, 1138902.3.832.peg, 1138902.3.836.peg, 1138902.3.833_8.peg, 1138902.3.828_10.peg, 1138902.3.829_7.peg, 1138902.3.830_6.peg, 1138902.3.831_5.peg